Purine metabolism - Prosthecochloris sp. SCSIO W1101
KEGG pathway prow00230
Organism: Prosthecochloris sp. SCSIO W1101 (Prokaryotes > Bacteria > Chlorobiota > Prosthecochloris)
Derived from the reference map by orthology, which does not show that the pathway is active here.
Class: Metabolism > Nucleotide metabolism

Guanine ribonucleotide biosynthesis, IMP => GDP,GTP (module M00050, complete in this genome)
1. IMP => Xanthosine 5'-phosphate. IMP + NAD+ + H2O <=> Xanthosine 5'-phosphate + NADH + H+ (R01130, EC 1.1.1.205). Catalysed by IMP dehydrogenase: guaB (OO006_08320).
2. Xanthosine 5'-phosphate => GMP. ATP + Xanthosine 5'-phosphate + Ammonia <=> AMP + Diphosphate + GMP (R01230, EC 6.3.5.2). Catalysed by GMP synthase (glutamine-hydrolysing): guaA (OO006_12515). Alternatively: ATP + Xanthosine 5'-phosphate + L-Glutamine + H2O <=> AMP + Diphosphate + GMP + L-Glutamate (R01231, EC 6.3.5.2). Catalysed by GMP synthase (glutamine-hydrolysing): guaA.
3. GMP <=> GDP. ATP + GMP <=> ADP + GDP (R00332, EC 2.7.4.8). Catalysed by guanylate kinase: gmk (OO006_12130).
4. GDP <=> GTP. ATP + GDP <=> ADP + GTP (R00330, EC 2.7.4.6). Catalysed by nucleoside-diphosphate kinase: OO006_01730.

Adenine ribonucleotide biosynthesis, IMP => ADP,ATP (module M00049, complete in this genome)
1. IMP => N6-(1,2-Dicarboxyethyl)-AMP. GTP + IMP + L-Aspartate <=> GDP + Orthophosphate + N6-(1,2-Dicarboxyethyl)-AMP (R01135, EC 6.3.4.4). Catalysed by adenylosuccinate synthase: OO006_01590.
2. N6-(1,2-Dicarboxyethyl)-AMP => AMP. N6-(1,2-Dicarboxyethyl)-AMP <=> Fumarate + AMP (R01083, EC 4.3.2.2). Catalysed by adenylosuccinate lyase: purB (OO006_07395).
3. AMP <=> ADP. ATP + AMP <=> 2 ADP (R00127, EC 2.7.4.3). Catalysed by adenylate kinase: adk (OO006_06700).
4. ADP <=> ATP. ATP + NDP <=> ADP + Nucleoside triphosphate (R00331, EC 2.7.4.6). Catalysed by nucleoside-diphosphate kinase: OO006_01730.

De novo purine biosynthesis, PRPP + glutamine => IMP (module M00048, partly present)
1. 5-Phospho-alpha-D-ribose 1-diphosphate + L-Glutamine => 5-Phosphoribosylamine. 5-Phosphoribosylamine + Diphosphate + L-Glutamate <=> L-Glutamine + 5-Phospho-alpha-D-ribose 1-diphosphate + H2O (R01072, EC 2.4.2.14). Catalysed by amidophosphoribosyltransferase: purF (OO006_09450).
2. 5-Phosphoribosylamine => 5'-Phosphoribosylglycinamide. ATP + 5-Phosphoribosylamine + Glycine <=> ADP + Orthophosphate + 5'-Phosphoribosylglycinamide (R04144, EC 6.3.4.13). Catalysed by phosphoribosylamine---glycine ligase: purD (OO006_11185).
3. 5'-Phosphoribosylglycinamide => 5'-Phosphoribosyl-N-formylglycinamide. 10-Formyltetrahydrofolate + 5'-Phosphoribosylglycinamide <=> Tetrahydrofolate + 5'-Phosphoribosyl-N-formylglycinamide (R04325, EC 2.1.2.2). Catalysed by phosphoribosylglycinamide formyltransferase 1: purN (OO006_09420). Alternatively: Formate + ATP + 5'-Phosphoribosylglycinamide <=> ADP + Orthophosphate + 5'-Phosphoribosyl-N-formylglycinamide (R06974, EC 6.3.1.21). Catalysed by phosphoribosylglycinamide formyltransferase 2: purT (OO006_13990).
4. 5'-Phosphoribosyl-N-formylglycinamide => 2-(Formamido)-N1-(5'-phosphoribosyl)acetamidine. ATP + 5'-Phosphoribosyl-N-formylglycinamide + L-Glutamine + H2O <=> ADP + Orthophosphate + 2-(Formamido)-N1-(5'-phosphoribosyl)acetamidine + L-Glutamate (R04463, EC 6.3.5.3). Catalysed by phosphoribosylformylglycinamidine synthase subunit PurS: purS (OO006_08515); phosphoribosylformylglycinamidine synthase subunit PurQ / glutaminase: purQ (OO006_08510); phosphoribosylformylglycinamidine synthase subunit PurL: purL (OO006_05780).
5. 2-(Formamido)-N1-(5'-phosphoribosyl)acetamidine => Aminoimidazole ribotide. ATP + 2-(Formamido)-N1-(5'-phosphoribosyl)acetamidine <=> ADP + Orthophosphate + Aminoimidazole ribotide (R04208, EC 6.3.3.1). Catalysed by phosphoribosylformylglycinamidine cyclo-ligase: purM (OO006_13565).
6. Aminoimidazole ribotide => 5-Carboxyamino-1-(5-phospho-D-ribosyl)imidazole. Reaction R07404. No gene is listed for this step.
7. 5-Carboxyamino-1-(5-phospho-D-ribosyl)imidazole <=> 1-(5-Phospho-D-ribosyl)-5-amino-4-imidazolecarboxylate (R07405, EC 5.4.99.18). Catalysed by 5-(carboxyamino)imidazole ribonucleotide mutase: purE (OO006_09765).
8. 1-(5-Phospho-D-ribosyl)-5-amino-4-imidazolecarboxylate <=> 1-(5'-Phosphoribosyl)-5-amino-4-(N-succinocarboxamide)-imidazole. ATP + 1-(5-Phospho-D-ribosyl)-5-amino-4-imidazolecarboxylate + L-Aspartate <=> ADP + Orthophosphate + 1-(5'-Phosphoribosyl)-5-amino-4-(N-succinocarboxamide)-imidazole (R04591, EC 6.3.2.6). Catalysed by phosphoribosylaminoimidazole-succinocarboxamide synthase: OO006_07860.
9. 1-(5'-Phosphoribosyl)-5-amino-4-(N-succinocarboxamide)-imidazole <=> 1-(5'-Phosphoribosyl)-5-amino-4-imidazolecarboxamide. 1-(5'-Phosphoribosyl)-5-amino-4-(N-succinocarboxamide)-imidazole <=> Fumarate + 1-(5'-Phosphoribosyl)-5-amino-4-imidazolecarboxamide (R04559, EC 4.3.2.2). Catalysed by adenylosuccinate lyase: purB.
10. 1-(5'-Phosphoribosyl)-5-amino-4-imidazolecarboxamide => 1-(5'-Phosphoribosyl)-5-formamido-4-imidazolecarboxamide. 10-Formyltetrahydrofolate + 1-(5'-Phosphoribosyl)-5-amino-4-imidazolecarboxamide <=> Tetrahydrofolate + 1-(5'-Phosphoribosyl)-5-formamido-4-imidazolecarboxamide (R04560, EC 2.1.2.3). Catalysed by phosphoribosylaminoimidazolecarboxamide formyltransferase / IMP cyclohydrolase: purH (OO006_09415).
11. 1-(5'-Phosphoribosyl)-5-formamido-4-imidazolecarboxamide <=> IMP. IMP + H2O <=> 1-(5'-Phosphoribosyl)-5-formamido-4-imidazolecarboxamide (R01127, EC 3.5.4.10). Catalysed by phosphoribosylaminoimidazolecarboxamide formyltransferase / IMP cyclohydrolase: purH.

Deoxyribonucleotide biosynthesis, ADP/GDP/CDP/UDP => dATP/dGTP/dCTP/dUTP (module M00053, partly present)
1. ADP => dADP. dADP + Thioredoxin disulfide + H2O <=> Thioredoxin + ADP (R02017, EC 1.17.4.1). Catalysed by ribonucleoside-diphosphate reductase alpha chain: OO006_10545.
2. dADP <=> dATP. ATP + dADP <=> ADP + dATP (R01137, EC 2.7.4.6). Catalysed by nucleoside-diphosphate kinase: OO006_01730.
3. New starting compound: GDP => dGDP. dGDP + Thioredoxin disulfide + H2O <=> GDP + Thioredoxin (R02019, EC 1.17.4.1). Catalysed by ribonucleoside-diphosphate reductase alpha chain: OO006_10545.
4. dGDP <=> dGTP. ATP + dGDP <=> ADP + dGTP (R01857, EC 2.7.4.6). Catalysed by nucleoside-diphosphate kinase: OO006_01730.
5. New starting compound: CDP => dCDP. dCDP + Thioredoxin disulfide + H2O <=> Thioredoxin + CDP (R02024, EC 1.17.4.1). Catalysed by ribonucleoside-diphosphate reductase alpha chain: OO006_10545.
6. dCDP => dCTP. ATP + dCDP <=> ADP + dCTP (R02326, EC 2.7.4.6). Catalysed by nucleoside-diphosphate kinase: OO006_01730.
7. New starting compound: UDP => dUDP. dUDP + Thioredoxin disulfide + H2O <=> Thioredoxin + UDP (R02018, EC 1.17.4.1). Catalysed by ribonucleoside-diphosphate reductase alpha chain: OO006_10545.
8. dUDP => dUTP. ATP + dUDP <=> ADP + dUTP (R02331, EC 2.7.4.6). Catalysed by nucleoside-diphosphate kinase: OO006_01730.

Adenine ribonucleotide degradation, AMP => Urate (module M00958, partly present)
1. AMP => IMP. Reaction R00181. No gene is listed for this step.
2. IMP => Inosine. IMP + H2O <=> Inosine + Orthophosphate (R01126, EC 3.1.3.5, 3.1.3.-). Catalysed by 5'/3'-nucleotidase: surE (OO006_02445); GMP/IMP 5'-nucleotidase: yrfG (OO006_05145).
3. From the substrate of step 1: AMP => Adenosine. AMP + H2O <=> Adenosine + Orthophosphate (R00183, EC 3.1.3.5). Catalysed by 5'/3'-nucleotidase: surE.
4. Adenosine => Inosine. Adenosine + H2O <=> Inosine + Ammonia (R01560, EC 3.5.4.4). Catalysed by purine-nucleoside/S-methyl-5'-thioadenosine phosphorylase / adenosine deaminase: pgeF (OO006_13810).
5. Inosine <=> Hypoxanthine. Inosine + Orthophosphate <=> Hypoxanthine + alpha-D-Ribose 1-phosphate (R01863, EC 2.4.2.1). Catalysed by purine-nucleoside phosphorylase: OO006_03630; purine-nucleoside/S-methyl-5'-thioadenosine phosphorylase / adenosine deaminase: pgeF.
6. Hypoxanthine => Xanthine. Reaction R01768 or R01769. No gene is listed for this step.
7. Xanthine => Urate. Reaction R02103 or R02107. No gene is listed for this step.

Guanine ribonucleotide degradation, GMP => Urate (module M00959, partly present)
1. GMP => Guanosine. GMP + H2O <=> Guanosine + Orthophosphate (R01227, EC 3.1.3.5, 3.1.3.-). Catalysed by 5'/3'-nucleotidase: surE; GMP/IMP 5'-nucleotidase: yrfG.
2. Guanosine <=> Guanine. Guanosine + Orthophosphate <=> Guanine + alpha-D-Ribose 1-phosphate (R02147, EC 2.4.2.1). Catalysed by purine-nucleoside phosphorylase: OO006_03630; purine-nucleoside/S-methyl-5'-thioadenosine phosphorylase / adenosine deaminase: pgeF.
3. Guanine => Xanthine. Reaction R01676. No gene is listed for this step.
4. Xanthine => Urate. Reaction R02103 or R02107. No gene is listed for this step.

Further reactions
D-Ribose 5-phosphate => 5-Phospho-alpha-D-ribose 1-diphosphate. ATP + D-Ribose 5-phosphate <=> AMP + 5-Phospho-alpha-D-ribose 1-diphosphate (R01049, EC 2.7.6.1). Catalysed by ribose-phosphate pyrophosphokinase: OO006_08605.
1-(5'-Phosphoribosyl)-5-amino-4-imidazolecarboxamide <=> 5-Amino-4-imidazolecarboxyamide. 1-(5'-Phosphoribosyl)-5-amino-4-imidazolecarboxamide + Diphosphate <=> 5-Amino-4-imidazolecarboxyamide + 5-Phospho-alpha-D-ribose 1-diphosphate (R04378, EC 2.4.2.7). Catalysed by adenine phosphoribosyltransferase: OO006_02675.
Adenine => Hypoxanthine. Adenine + H2O <=> Hypoxanthine + Ammonia (R01244, EC 3.5.4.2). Catalysed by adenine deaminase: OO006_03840.
Hypoxanthine => IMP. IMP + Diphosphate <=> Hypoxanthine + 5-Phospho-alpha-D-ribose 1-diphosphate (R01132, EC 2.4.2.8). Catalysed by hypoxanthine phosphoribosyltransferase: hpt (OO006_03835).
Adenine <=> Deoxyadenosine. Deoxyadenosine + Orthophosphate <=> Adenine + 2-Deoxy-D-ribose 1-phosphate (R02557, EC 2.4.2.1). Catalysed by purine-nucleoside phosphorylase: OO006_03630.
dAMP <=> dADP. ATP + dAMP <=> ADP + dADP (R01547, EC 2.7.4.3). Catalysed by adenylate kinase: adk.
dAMP <=> Deoxyadenosine. dAMP + H2O <=> Deoxyadenosine + Orthophosphate (R02088, EC 3.1.3.5). Catalysed by 5'/3'-nucleotidase: surE.
Deoxyinosine <=> Hypoxanthine. Deoxyinosine + Orthophosphate <=> Hypoxanthine + 2-Deoxy-D-ribose 1-phosphate (R02748, EC 2.4.2.1). Catalysed by purine-nucleoside phosphorylase: OO006_03630.
AMP <=> Adenine. AMP + Diphosphate <=> Adenine + 5-Phospho-alpha-D-ribose 1-diphosphate (R00190, EC 2.4.2.7). Catalysed by adenine phosphoribosyltransferase: OO006_02675.
Adenosine <=> Adenine. Adenosine + Orthophosphate <=> Adenine + alpha-D-Ribose 1-phosphate (R01561, EC 2.4.2.1). Catalysed by purine-nucleoside phosphorylase: OO006_03630; purine-nucleoside/S-methyl-5'-thioadenosine phosphorylase / adenosine deaminase: pgeF.
Xanthine => Xanthosine 5'-phosphate. Xanthosine 5'-phosphate + Diphosphate <=> Xanthine + 5-Phospho-alpha-D-ribose 1-diphosphate (R02142, EC 2.4.2.8). Catalysed by hypoxanthine phosphoribosyltransferase: hpt.
Xanthosine 5'-phosphate => Xanthosine. Xanthosine 5'-phosphate + H2O <=> Xanthosine + Orthophosphate (R02719, EC 3.1.3.5). Catalysed by 5'/3'-nucleotidase: surE.
Xanthosine <=> Xanthine. Xanthosine + Orthophosphate <=> Xanthine + alpha-D-Ribose 1-phosphate (R02297, EC 2.4.2.1). Catalysed by purine-nucleoside phosphorylase: OO006_03630.
ADP => P1,P4-Bis(5'-adenosyl)tetraphosphate. ADP + ATP <=> Orthophosphate + P1,P4-Bis(5'-adenosyl)tetraphosphate (R00126, EC 2.7.7.53). Catalysed by ATP adenylyltransferase: OO006_04920.
ATP => 3',5'-Cyclic AMP. ATP <=> 3',5'-Cyclic AMP + Diphosphate (R00089, EC 4.6.1.1). Catalysed by adenylate cyclase: OO006_05590.
Guanine => GMP. GMP + Diphosphate <=> Guanine + 5-Phospho-alpha-D-ribose 1-diphosphate (R01229, EC 2.4.2.8). Catalysed by hypoxanthine phosphoribosyltransferase: hpt.
dGTP => dGMP. dGTP + H2O <=> dGMP + Diphosphate (R01855, EC 3.6.1.-). Catalysed by XTP/dITP diphosphohydrolase: rdgB (OO006_03150).
dGMP <=> Deoxyguanosine. dGMP + H2O <=> Deoxyguanosine + Orthophosphate (R01968, EC 3.1.3.5). Catalysed by 5'/3'-nucleotidase: surE.
dGMP <=> dGDP. ATP + dGMP <=> ADP + dGDP (R02090, EC 2.7.4.8). Catalysed by guanylate kinase: gmk.
N6-Succino-2-amino-2'-deoxyadenylate => dZMP. N6-Succino-2-amino-2'-deoxyadenylate <=> dZMP + Fumarate (R12851, EC 4.3.2.2). Catalysed by adenylosuccinate lyase: purB.
dZMP => dZDP. dZMP + ATP <=> dZDP + ADP (R12852, EC 2.7.4.8). Catalysed by guanylate kinase: gmk.
dZDP => dZTP. dZDP + ATP <=> dZTP + ADP (R12853, EC 2.7.4.6). Catalysed by nucleoside-diphosphate kinase: OO006_01730.
Deoxyguanosine <=> Guanine. Deoxyguanosine + Orthophosphate <=> Guanine + 2-Deoxy-D-ribose 1-phosphate (R01969, EC 2.4.2.1). Catalysed by purine-nucleoside phosphorylase: OO006_03630.
GTP => Guanosine 3'-diphosphate 5'-triphosphate. ATP + GTP <=> AMP + Guanosine 3'-diphosphate 5'-triphosphate (R00429, EC 2.7.6.5). Catalysed by GTP diphosphokinase / guanosine-3',5'-bis(diphosphate) 3'-diphosphatase: OO006_02505.
Guanosine 3'-diphosphate 5'-triphosphate <=> Guanosine 3',5'-bis(diphosphate). Guanosine 3'-diphosphate 5'-triphosphate + H2O <=> Guanosine 3',5'-bis(diphosphate) + Orthophosphate (R03409, EC 3.6.1.11, 3.6.1.40). Catalysed by exopolyphosphatase / guanosine-5'-triphosphate,3'-diphosphate pyrophosphatase: OO006_11470, OO006_13585.
Guanosine 3',5'-bis(diphosphate) <=> GDP. Guanosine 3',5'-bis(diphosphate) + H2O <=> GDP + Diphosphate (R00336, EC 3.1.7.2). Catalysed by GTP diphosphokinase / guanosine-3',5'-bis(diphosphate) 3'-diphosphatase: OO006_02505.
GTP => 3',5'-Cyclic GMP. GTP <=> 3',5'-Cyclic GMP + Diphosphate (R00434, EC 4.6.1.1). Catalysed by adenylate cyclase: OO006_05590.
IDP <=> ITP. ATP + IDP <=> ADP + ITP (R00722, EC 2.7.4.6). Catalysed by nucleoside-diphosphate kinase: OO006_01730.
ITP => IMP. ITP + H2O <=> IMP + Diphosphate (R00720, EC 3.6.1.66). Catalysed by XTP/dITP diphosphohydrolase: rdgB.
alpha-D-Ribose 1-phosphate <=> D-Ribose 5-phosphate (R01057, EC 5.4.2.2). Catalysed by phosphoglucomutase: pgm (OO006_05430).
XTP => Xanthosine 5'-phosphate. XTP + H2O <=> Xanthosine 5'-phosphate + Diphosphate (R02720, EC 3.6.1.66). Catalysed by XTP/dITP diphosphohydrolase: rdgB.
dIDP <=> dITP. ATP + dIDP <=> ADP + dITP (R03530, EC 2.7.4.6). Catalysed by nucleoside-diphosphate kinase: OO006_01730.
dITP => 2'-Deoxyinosine 5'-phosphate. dITP + H2O <=> 2'-Deoxyinosine 5'-phosphate + Diphosphate (R03531, EC 3.6.1.66). Catalysed by XTP/dITP diphosphohydrolase: rdgB.
2',3'-Cyclic AMP => 3'-AMP. 2',3'-Cyclic AMP + H2O <=> 3'-AMP (R03537, EC 3.1.4.16). Catalysed by 2',3'-cyclic-nucleotide 2'-phosphodiesterase: OO006_03550.
3'-AMP => Adenosine. 3'-AMP + H2O <=> Adenosine + Orthophosphate (R01562, EC 3.1.3.6). Catalysed by 5'/3'-nucleotidase: surE.
2',3'-Cyclic GMP => Guanosine 3'-phosphate. 2',3'-Cyclic GMP + H2O <=> Guanosine 3'-phosphate (R05135, EC 3.1.4.16). Catalysed by 2',3'-cyclic-nucleotide 2'-phosphodiesterase: OO006_03550.
Guanosine 3'-phosphate => Guanosine. Guanosine 3'-phosphate + H2O <=> Guanosine + Orthophosphate (R02148, EC 3.1.3.6). Catalysed by 5'/3'-nucleotidase: surE.
Sulfate => Adenylyl sulfate. ATP + Sulfate <=> Diphosphate + Adenylyl sulfate (R00529, EC 2.7.7.4). Catalysed by bifunctional enzyme CysN/CysC: cysN (OO006_02995); sulfate adenylyltransferase subunit 2: cysD (OO006_02990); sulfate adenylyltransferase: sat (OO006_03300).
Adenylyl sulfate => 3'-Phosphoadenylyl sulfate. ATP + Adenylyl sulfate <=> ADP + 3'-Phosphoadenylyl sulfate (R00509, EC 2.7.1.25). Catalysed by adenylylsulfate kinase: cysC (OO006_02985); bifunctional enzyme CysN/CysC: cysN.
Adenylyl sulfate => P1,P4-Bis(5'-adenosyl)tetraphosphate. Adenylyl sulfate + ATP <=> Sulfate + P1,P4-Bis(5'-adenosyl)tetraphosphate (R01618, EC 2.7.7.53). Catalysed by ATP adenylyltransferase: OO006_04920.

Modules complete in this genome
Adenine ribonucleotide biosynthesis, IMP => ADP,ATP (M00049)
Guanine ribonucleotide biosynthesis, IMP => GDP,GTP (M00050)
PRPP biosynthesis, ribose-5P => PRPP (M00005)
